One subsystem of AGORA2 Escherichia coli KTE131, a genome-scale metabolic model of Escherichia coli KTE131, version 2.01: 13 reactions and 11 genes.

- ATP + pantetheine ⇌ ADP + H+ + Pantetheine 4-phosphate in the cytosol. ATP:Pantothenate 4-Phosphotransferase (EC 2.7.1.33), encoded by 1169385.3.4205_7.peg.
- ATP + H+ + Pantetheine 4-phosphate → Dephospho-CoA + Diphosphate in the cytosol. Phosphopantetheine Adenylyltransferase (Ec 2.7.7.3), encoded by 1169385.3.3813_15.peg.
- ATP + Dephospho-CoA → ADP + CoA + H+ in the cytosol. Dephospho Coenzyme A Kinase (EC 2.7.1.24), encoded by 1169385.3.147_12.peg.
- 2-Dehydropantoate ⇌ 3-methyl-2-oxobutanoate + formaldehyde in the cytosol. 2 dehydropantoate formaldehyde lyase 3 methyl 2 oxobutanoate forming, encoded by WIU_RS02920.
- 3-methyl-2-oxobutanoate + H2O + 5,10-Methylenetetrahydrofolate → 2-Dehydropantoate + 5,6,7,8-Tetrahydrofolate in the cytosol. 3-methyl-2-oxobutanoate hydroxymethyltransferase (EC 2.1.2.11), encoded by 1169385.3.184.peg.
- 2-Dehydropantoate + H+ + NADPH → NADP+ + (R)-Pantoate in the cytosol. 2-dehydropantoate 2-reductase (EC 1.1.1.169), encoded by 1169385.3.514.peg.
- beta-alanine + ATP + (R)-Pantoate → AMP + H+ + (R)-Pantothenate + Diphosphate in the cytosol. pantothenate synthase (EC 6.3.2.1), encoded by 1169385.3.183.peg.
- ATP + (R)-Pantothenate → D-4-Phosphopantothenate + ADP + H+ in the cytosol. Pantothenate Kinase (EC 2.7.1.33), encoded by 1169385.3.4205_7.peg.
- D-4-Phosphopantothenate + ATP + L-cysteine → N-((R)-4-Phosphopantothenoyl)-L-cysteine + AMP + H+ + Diphosphate in the cytosol. Phosphopantothenate-Cysteine Ligase (EC 6.3.2.-, 6.3.2.5), encoded by WIU_RS04910.
- N-((R)-4-Phosphopantothenoyl)-L-cysteine + H+ → CO2 + Pantetheine 4-phosphate in the cytosol. Phosphopantothenoylcysteine Decarboxylase (EC 4.1.1.36), encoded by 1169385.3.3818.peg.
- D-4-Phosphopantothenate + CTP + L-cysteine → N-((R)-4-Phosphopantothenoyl)-L-cysteine + CMP + H+ + Diphosphate in the cytosol. (R)-4-Phosphopantothenate:L-Cysteine Ligase Ec:6.3.2.5, encoded by 1169385.3.3818.peg.
- apoprotein + CoA → acyl carrier protein + H+ + adenosine 3,5-bismonophosphate(4-) in the cytosol. acyl-carrier protein synthase (EC 2.7.8.7), encoded by WIU_RS10280.
- acyl carrier protein + H2O → apoprotein + H+ + Pantetheine 4-phosphate in the cytosol. [acyl-carrier-protein] phosphodiesterase (EC 3.1.4.14), encoded by WIU_RS20690.

Genes: WIU_RS02920, WIU_RS10280, WIU_RS20690, 1169385.3.147_12.peg, 1169385.3.514.peg, 1169385.3.184.peg, 1169385.3.183.peg, 1169385.3.4205_7.peg, 1169385.3.3818.peg, WIU_RS04910, 1169385.3.3813_15.peg

Subsystem: CoA synthesis